# Fatty acid metabolism - Kocuria marina subsp. indica
KEGG pathway kii01212
Organism: Kocuria marina subsp. indica (Prokaryotes > Bacteria > Actinomycetota > Kocuria)
Genes are placed on KEGG's reference pathway by orthology. The organism may not use every step.
Only part of this genome's gene assignments is listed here.
Class: Pathway map

Fatty acid biosynthesis, initiation (module M00082, partly present)
1) Acetyl-CoA => Malonyl-CoA. ATP + Acetyl-CoA + HCO3- <=> ADP + Orthophosphate + Malonyl-CoA (R00742, EC 6.4.1.2). Catalysed by acetyl-CoA/propionyl-CoA/long-chain acyl-CoA carboxylase, biotin carboxylase, biotin carboxyl carrier protein: KocCE7_09150, KocCE7_11490.
2) Malonyl-CoA => Malonyl-[acyl-carrier protein]. Malonyl-CoA + Acyl-carrier protein <=> CoA + Malonyl-[acyl-carrier protein] (R01626, EC 2.3.1.39). Catalysed by [acyl-carrier-protein] S-malonyltransferase: KocCE7_05430.
3) From the substrate of step 1: Acetyl-CoA => Acetyl-[acyl-carrier protein]. Reaction R01624.
4) Acetyl-[acyl-carrier protein] + Malonyl-[acyl-carrier protein] => Acetoacetyl-[acp]. Acetyl-[acyl-carrier protein] + Malonyl-[acyl-carrier protein] <=> Acetoacetyl-[acp] + CO2 + Acyl-carrier protein (R04355, EC 2.3.1.179). Catalysed by 3-oxoacyl-[acyl-carrier-protein] synthase II: KocCE7_05415.
Alternative to steps 3-4: Acetyl-CoA + Malonyl-[acyl-carrier protein] => Acetoacetyl-[acp]. Acetyl-CoA + Malonyl-[acyl-carrier protein] <=> Acetoacetyl-[acp] + CoA + CO2 (R10707, EC 2.3.1.180). Catalysed by 3-oxoacyl-[acyl-carrier-protein] synthase III: KocCE7_05425.

Further reactions
Acetoacetyl-[acp] => (3R)-3-Hydroxybutanoyl-[acyl-carrier protein]. (3R)-3-Hydroxybutanoyl-[acyl-carrier protein] + NADP+ <=> Acetoacetyl-[acp] + NADPH + H+ (R04533, EC 1.1.1.100). Catalysed by 3-oxoacyl-[acyl-carrier protein] reductase: KocCE7_00660, KocCE7_06360, KocCE7_06365, KocCE7_09035, KocCE7_11445.
Butyryl-[acp] + Malonyl-[acyl-carrier protein] => 3-Oxohexanoyl-[acp]. Butyryl-[acp] + Malonyl-[acyl-carrier protein] <=> 3-Oxohexanoyl-[acp] + CO2 + Acyl-carrier protein (R04952, EC 2.3.1.179). Catalysed by 3-oxoacyl-[acyl-carrier-protein] synthase II: KocCE7_05415.
3-Oxohexanoyl-[acp] => (3R)-3-Hydroxyhexanoyl-[acyl-carrier protein]. (3R)-3-Hydroxyhexanoyl-[acyl-carrier protein] + NADP+ <=> 3-Oxohexanoyl-[acp] + NADPH + H+ (R04953, EC 1.1.1.100). Catalysed by 3-oxoacyl-[acyl-carrier protein] reductase: KocCE7_00660, KocCE7_06360, KocCE7_06365, KocCE7_09035, KocCE7_11445.
Hexanoyl-[acp] + Malonyl-[acyl-carrier protein] => 3-Oxooctanoyl-[acp]. Hexanoyl-[acp] + Malonyl-[acyl-carrier protein] <=> 3-Oxooctanoyl-[acp] + CO2 + Acyl-carrier protein (R04957, EC 2.3.1.179). Catalysed by 3-oxoacyl-[acyl-carrier-protein] synthase II: KocCE7_05415.
3-Oxooctanoyl-[acp] => (3R)-3-Hydroxyoctanoyl-[acyl-carrier protein]. (3R)-3-Hydroxyoctanoyl-[acyl-carrier protein] + NADP+ <=> 3-Oxooctanoyl-[acp] + NADPH + H+ (R04536, EC 1.1.1.100). Catalysed by 3-oxoacyl-[acyl-carrier protein] reductase: KocCE7_00660, KocCE7_06360, KocCE7_06365, KocCE7_09035, KocCE7_11445.
Octanoyl-[acp] + Malonyl-[acyl-carrier protein] => 3-Oxodecanoyl-[acp]. Octanoyl-[acp] + Malonyl-[acyl-carrier protein] <=> 3-Oxodecanoyl-[acp] + CO2 + Acyl-carrier protein (R04960, EC 2.3.1.179). Catalysed by 3-oxoacyl-[acyl-carrier-protein] synthase II: KocCE7_05415.
3-Oxodecanoyl-[acp] => (3R)-3-Hydroxydecanoyl-[acyl-carrier protein]. (3R)-3-Hydroxydecanoyl-[acyl-carrier protein] + NADP+ <=> 3-Oxodecanoyl-[acp] + NADPH (R04534, EC 1.1.1.100). Catalysed by 3-oxoacyl-[acyl-carrier protein] reductase: KocCE7_00660, KocCE7_06360, KocCE7_06365, KocCE7_09035, KocCE7_11445.
Decanoyl-[acp] + Malonyl-[acyl-carrier protein] => 3-Oxododecanoyl-[acp]. Decanoyl-[acp] + Malonyl-[acyl-carrier protein] <=> 3-Oxododecanoyl-[acp] + CO2 + Acyl-carrier protein (R04963, EC 2.3.1.179). Catalysed by 3-oxoacyl-[acyl-carrier-protein] synthase II: KocCE7_05415.
3-Oxododecanoyl-[acp] => (3R)-3-Hydroxydodecanoyl-[acyl-carrier protein]. (3R)-3-Hydroxydodecanoyl-[acyl-carrier protein] + NADP+ <=> 3-Oxododecanoyl-[acp] + NADPH + H+ (R04964, EC 1.1.1.100). Catalysed by 3-oxoacyl-[acyl-carrier protein] reductase: KocCE7_00660, KocCE7_06360, KocCE7_06365, KocCE7_09035, KocCE7_11445.
Dodecanoyl-[acyl-carrier protein] + Malonyl-[acyl-carrier protein] => 3-Oxotetradecanoyl-[acp]. Dodecanoyl-[acyl-carrier protein] + Malonyl-[acyl-carrier protein] <=> 3-Oxotetradecanoyl-[acp] + CO2 + Acyl-carrier protein (R04726, EC 2.3.1.179). Catalysed by 3-oxoacyl-[acyl-carrier-protein] synthase II: KocCE7_05415.
3-Oxotetradecanoyl-[acp] => (3R)-3-Hydroxytetradecanoyl-[acyl-carrier protein]. (3R)-3-Hydroxytetradecanoyl-[acyl-carrier protein] + NADP+ <=> 3-Oxotetradecanoyl-[acp] + NADPH + H+ (R04566, EC 1.1.1.100). Catalysed by 3-oxoacyl-[acyl-carrier protein] reductase: KocCE7_00660, KocCE7_06360, KocCE7_06365, KocCE7_09035, KocCE7_11445.
Tetradecanoyl-[acp] + Malonyl-[acyl-carrier protein] => 3-Oxohexadecanoyl-[acp]. Tetradecanoyl-[acp] + Malonyl-[acyl-carrier protein] <=> 3-Oxohexadecanoyl-[acp] + CO2 + Acyl-carrier protein (R04968, EC 2.3.1.179). Catalysed by 3-oxoacyl-[acyl-carrier-protein] synthase II: KocCE7_05415.
3-Oxohexadecanoyl-[acp] => (3R)-3-Hydroxypalmitoyl-[acyl-carrier protein]. (3R)-3-Hydroxypalmitoyl-[acyl-carrier protein] + NADP+ <=> 3-Oxohexadecanoyl-[acp] + NADPH + H+ (R04543, EC 1.1.1.100). Catalysed by 3-oxoacyl-[acyl-carrier protein] reductase: KocCE7_00660, KocCE7_06360, KocCE7_06365, KocCE7_09035, KocCE7_11445.
Palmitoyl-CoA => trans-Hexadec-2-enoyl-CoA. Palmitoyl-CoA + FAD <=> trans-Hexadec-2-enoyl-CoA + FADH2 (R01279, EC 1.3.3.6, 1.3.8.7). Catalysed by acyl-CoA oxidase: KocCE7_09050; acyl-CoA dehydrogenase: KocCE7_11085.
trans-Hexadec-2-enoyl-CoA <=> (S)-3-Hydroxyhexadecanoyl-CoA. (S)-3-Hydroxyhexadecanoyl-CoA <=> trans-Hexadec-2-enoyl-CoA + H2O (R04738, EC 4.2.1.17). Catalysed by enoyl-CoA hydratase: KocCE7_00710.
Tetradecanoyl-CoA => trans-Tetradec-2-enoyl-CoA. Tetradecanoyl-CoA + FAD <=> trans-Tetradec-2-enoyl-CoA + FADH2 (R03990, EC 1.3.3.6, 1.3.8.7). Catalysed by acyl-CoA oxidase: KocCE7_09050; acyl-CoA dehydrogenase: KocCE7_11085.
trans-Tetradec-2-enoyl-CoA <=> (S)-3-Hydroxytetradecanoyl-CoA. (S)-3-Hydroxytetradecanoyl-CoA <=> trans-Tetradec-2-enoyl-CoA + H2O (R04740, EC 4.2.1.17). Catalysed by enoyl-CoA hydratase: KocCE7_00710.
Lauroyl-CoA => 2-trans-Dodecenoyl-CoA. Lauroyl-CoA + FAD <=> 2-trans-Dodecenoyl-CoA + FADH2 (R03857, EC 1.3.3.6, 1.3.8.7). Catalysed by acyl-CoA oxidase: KocCE7_09050; acyl-CoA dehydrogenase: KocCE7_11085.
2-trans-Dodecenoyl-CoA <=> (S)-3-Hydroxydodecanoyl-CoA. (S)-3-Hydroxydodecanoyl-CoA <=> 2-trans-Dodecenoyl-CoA + H2O (R04170, EC 4.2.1.17). Catalysed by enoyl-CoA hydratase: KocCE7_00710.
Decanoyl-CoA => trans-Dec-2-enoyl-CoA. Decanoyl-CoA + FAD <=> trans-Dec-2-enoyl-CoA + FADH2 (R04754, EC 1.3.3.6, 1.3.8.7). Catalysed by acyl-CoA oxidase: KocCE7_09050; acyl-CoA dehydrogenase: KocCE7_11085.
trans-Dec-2-enoyl-CoA <=> (S)-Hydroxydecanoyl-CoA. (S)-Hydroxydecanoyl-CoA <=> trans-Dec-2-enoyl-CoA + H2O (R04744, EC 4.2.1.17). Catalysed by enoyl-CoA hydratase: KocCE7_00710.
Octanoyl-CoA => trans-Oct-2-enoyl-CoA. Octanoyl-CoA + FAD <=> trans-Oct-2-enoyl-CoA + FADH2 (R03777, EC 1.3.3.6, 1.3.8.7). Catalysed by acyl-CoA oxidase: KocCE7_09050; acyl-CoA dehydrogenase: KocCE7_11085.
trans-Oct-2-enoyl-CoA <=> (S)-3-Hydroxyoctanoyl-CoA. (S)-3-Hydroxyoctanoyl-CoA <=> trans-Oct-2-enoyl-CoA + H2O (R04746, EC 4.2.1.17). Catalysed by enoyl-CoA hydratase: KocCE7_00710.
Hexanoyl-CoA => trans-Hex-2-enoyl-CoA. Hexanoyl-CoA + FAD <=> trans-Hex-2-enoyl-CoA + FADH2 (R04751, EC 1.3.3.6, 1.3.8.7). Catalysed by acyl-CoA oxidase: KocCE7_09050; acyl-CoA dehydrogenase: KocCE7_11085.
trans-Hex-2-enoyl-CoA <=> (S)-Hydroxyhexanoyl-CoA. (S)-Hydroxyhexanoyl-CoA <=> trans-Hex-2-enoyl-CoA + H2O (R04749, EC 4.2.1.17). Catalysed by enoyl-CoA hydratase: KocCE7_00710.
3-Oxohexanoyl-CoA <=> Butanoyl-CoA + Acetyl-CoA. Acetyl-CoA + Butanoyl-CoA <=> CoA + 3-Oxohexanoyl-CoA (R01177, EC 2.3.1.9). Catalysed by acetyl-CoA C-acetyltransferase: KocCE7_01050, KocCE7_09040.
Butanoyl-CoA <=> Crotonoyl-CoA. Butanoyl-CoA + FAD <=> FADH2 + Crotonoyl-CoA (R01175, EC 1.3.3.6, 1.3.8.7). Catalysed by acyl-CoA oxidase: KocCE7_09050; acyl-CoA dehydrogenase: KocCE7_11085.
Crotonoyl-CoA <=> (S)-3-Hydroxybutanoyl-CoA. (S)-3-Hydroxybutanoyl-CoA <=> Crotonoyl-CoA + H2O (R03026, EC 4.2.1.17). Catalysed by enoyl-CoA hydratase: KocCE7_00710.
Acetoacetyl-CoA <=> Acetyl-CoA. 2 Acetyl-CoA <=> CoA + Acetoacetyl-CoA (R00238, EC 2.3.1.9). Catalysed by acetyl-CoA C-acetyltransferase: KocCE7_01050, KocCE7_09040.
(6Z,9Z,12Z,15Z,18Z,21Z)-Tetracosahexaenoyl-CoA => (2E,6Z,9Z,12Z,15Z,18Z,21Z)-Tetracosaheptaenoyl-CoA. (6Z,9Z,12Z,15Z,18Z,21Z)-Tetracosahexaenoyl-CoA + Oxygen <=> (2E,6Z,9Z,12Z,15Z,18Z,21Z)-Tetracosaheptaenoyl-CoA + Hydrogen peroxide (R07934, EC 1.3.3.6). Catalysed by acyl-CoA oxidase: KocCE7_09050.
(6Z,9Z,12Z,15Z,18Z)-Tetracosapentaenoyl-CoA => (2E,6Z,9Z,12Z,15Z,18Z)-Tetracosahexaenoyl-CoA. (6Z,9Z,12Z,15Z,18Z)-Tetracosapentaenoyl-CoA + Oxygen <=> (2E,6Z,9Z,12Z,15Z,18Z)-Tetracosahexaenoyl-CoA + Hydrogen peroxide (R07950, EC 1.3.3.6). Catalysed by acyl-CoA oxidase: KocCE7_09050.
Hexadecanoic acid => Palmitoyl-CoA. ATP + Hexadecanoic acid + CoA <=> AMP + Palmitoyl-CoA + Diphosphate (R01280, EC 6.2.1.3). Catalysed by long-chain-fatty-acid---CoA ligase: KocCE7_01620, KocCE7_07900.
Hexadecanoyl-[acp] => 3-Oxostearoyl-[acp]. Hexadecanoyl-[acp] + Malonyl-[acyl-carrier protein] <=> 3-Oxostearoyl-[acp] + Acyl-carrier protein + CO2 (R07762, EC 2.3.1.179). Catalysed by 3-oxoacyl-[acyl-carrier-protein] synthase II: KocCE7_05415.
3-Oxostearoyl-[acp] => (3R)-3-Hydroxyoctadecanoyl-[acyl-carrier protein]. 3-Oxostearoyl-[acp] + NADPH + H+ <=> (3R)-3-Hydroxyoctadecanoyl-[acyl-carrier protein] + NADP+ (R07763, EC 1.1.1.100). Catalysed by 3-oxoacyl-[acyl-carrier protein] reductase: KocCE7_00660, KocCE7_06360, KocCE7_06365, KocCE7_09035, KocCE7_11445.

Modules complete in this genome
beta-Oxidation, acyl-CoA synthesis (M00086)
